One subsystem of Mergem of iABA974 (mergem v1.1.0) (AzizBenA/iABA974_SoF1_GEM), a genome-scale metabolic model of an organism or community that the file does not name: 30 reactions and 40 genes.
The model file names no subsystems; reactions are grouped by the subsystem or pathway that their identifiers have in BiGG, VMH, KEGG or MetaCyc, so a group may be only a fragment of its pathway.

reaction | equation | compartment | EC | gene rule | PMID
ATP synthase (four protons for one ATP) (periplasm) | ADP [cytosol] + 4 H+ [periplasm] + Phosphate [cytosol] <-> ATP [cytosol] + H2O [cytosol] + 3 H+ [cytosol] | several | 3.6.3.14 | AAFOLC_15465 | -
Calcium transport via ABC system | ATP [cytosol] + Calcium [extracellular space] + H2O [cytosol] -> ADP [cytosol] + Calcium [cytosol] + H+ [cytosol] + Phosphate [cytosol] | several | 3.6.3.8 | AAFOLC_10105 | -
Cytochrome oxidase bd (ubiquinol-8: 2 protons) | 2 H+ [cytosol] + 0.5 O2 [cytosol] + Ubiquinol-8 [cytosol] -> H2O [cytosol] + 2 H+ [extracellular space] + Ubiquinone-8 [cytosol] | several | 1.10.3.- | AAFOLC_18260 and AAFOLC_18265 | -
Cytochrome oxidase bd (ubiquinol-8: 2 protons) (periplasm) | 4 H+ [cytosol] + 0.5 O2 [cytosol] + Ubiquinol-8 [cytosol] -> H2O [cytosol] + 4 H+ [periplasm] + Ubiquinone-8 [cytosol] | several | 1.10.3.- | AAFOLC_18270 | -
Cytochrome c oxidase bb3  05 protons1 electron    periplasm | 2 Ferrocytochrome c C42H53FeN8O6S2 [cytosol] + H+ [cytosol] + 0.5 O2 [cytosol] -> 2 Ferricytochrome c C42H52FeN8O6S2 [cytosol] + H2O [cytosol] + H+ [periplasm] | several | - | AAFOLC_21240 and AAFOLC_21250 and AAFOLC_21255 | -
Glycerol-3-phosphate dehydrogenase (ubiquinone-8) | Glycerol 3-phosphate + Ubiquinone-8 -> Dihydroxyacetone phosphate + Ubiquinol-8 | cytosol | 1.1.5.3, 1.1.99.5 | AAFOLC_08110 | -
Glucose dehydrogenase (ubiquinone-8 as acceptor) (periplasm) | D-Glucose [periplasm] + H2O [periplasm] + Ubiquinone-8 [cytosol] -> D-Gluconate [periplasm] + H+ [periplasm] + Ubiquinol-8 [cytosol] | several | - | AAFOLC_09955 | -
Hydrogenase (ubiquinone-8: 2 protons) (periplasm) | Hydrogen [cytosol] + 2 H+ [cytosol] + Ubiquinone-8 [cytosol] -> 2 H+ [periplasm] + Ubiquinol-8 [cytosol] | several | 1.18.99.1 | (AAFOLC_02505 and AAFOLC_02510) or (AAFOLC_02505 and AAFOLC_02515) | -
D-lactate dehydrogenase | D-Lactate + Ubiquinone-8 -> Pyruvate + Ubiquinol-8 | cytosol | 1.1.-.-, 1.1.2.4, 1.1.5.- | AAFOLC_20160 or (AAFOLC_04110 and AAFOLC_04115 and AAFOLC_04120) | -
L-Lactate dehydrogenase (ubiquinone) | L-Lactate + Ubiquinone-8 -> Pyruvate + Ubiquinol-8 | cytosol | 1.1.2.3 | AAFOLC_07235 or (AAFOLC_04070 and AAFOLC_04075) | -
NADH dehydrogenase (ubiquinone-8 ) | 5 H+ [cytosol] + NADH [cytosol] + Ubiquinone-8 [cytosol] -> NAD+ [cytosol] + Ubiquinol-8 [cytosol] + 4 H+ [periplasm] | several | 1.6.5.2, 1.6.5.3, 1.6.5.9 | AAFOLC_07640 | -
NADPH Quinone Reductase (Ubiquinone-8) | H+ + NADPH + Ubiquinone-8 -> NADP+ + Ubiquinol-8 | cytosol | 1.6.5.2, 1.6.99.6 | AAFOLC_11595 or AAFOLC_15225 | -
NAD transhydrogenase | NAD+ + NADPH -> NADH + NADP+ | cytosol | 1.6.1.1, 1.6.1.2, 1.6.1.3 | AAFOLC_00390 and AAFOLC_00400 | -
Polyphosphate kinase | ATP + Phosphate -> ADP + Diphosphate | cytosol | 2.7.4.1, 2.7.7.4 | AAFOLC_09265 or AAFOLC_17015 | -
Polyphosphate kinase | ATP + Diphosphate -> ADP + Inorganic triphosphate | cytosol | 2.7.4.1 | AAFOLC_09265 or AAFOLC_17015 | -
Succinate dehyrdogenase | FADH2 + Ubiquinone-8 -> FAD + Ubiquinol-8 | cytosol | - | AAFOLC_04230 and AAFOLC_04235 and AAFOLC_21840 | -
Succinate dehydrogenase (irreversible) | Ubiquinone-8 + Succinate -> Fumarate + Ubiquinol-8 | cytosol | 1.3.5.1, 1.3.99.1 | AAFOLC_10150 | -
NAD(P) transhydrogenase (periplasm) | 2 H+ [periplasm] + NADH [cytosol] + NADP+ [cytosol] -> 2 H+ [cytosol] + NAD+ [cytosol] + NADPH [cytosol] | several | 1.6.1.1 | AAFOLC_00390 and AAFOLC_00400 | -
Thioredoxin reductase (NADPH) | H+ + NADPH + Oxidized thioredoxin -> NADP+ + Reduced thioredoxin | cytosol | 1.6.4.5, 1.8.1.9 | AAFOLC_05110 or AAFOLC_10055 or AAFOLC_18240 or (AAFOLC_06860 and AAFOLC_10055) or (AAFOLC_10055 and AAFOLC_18240) | -
Cytochrome oxidase bd (menaquinol-8: 2 protons) (periplasm) | 2 H+ [cytosol] + Menaquinol 8 [cytosol] + 0.5 O2 [cytosol] -> H2O [cytosol] + 2 H+ [periplasm] + Menaquinone 8 [cytosol] | several | - | AAFOLC_18265 or (AAFOLC_18250 and AAFOLC_18255) or (AAFOLC_18260 and AAFOLC_18265) | -
Glycerol-3-phosphate dehydrogenase (menaquinone-8) | Glycerol 3-phosphate + Menaquinone 8 -> Dihydroxyacetone phosphate + Menaquinol 8 | cytosol | 1.1.99.5 | AAFOLC_08110 | -
Nitrate reductase (Menaquinol-8) | 2 H+ [cytosol] + Menaquinol 8 [cytosol] + Nitrate [cytosol] -> H2O [cytosol] + 2 H+ [extracellular space] + Menaquinone 8 [cytosol] + Nitrite [cytosol] | several | - | AAFOLC_11245 | -
Hydrogenase (menaquinone8: 2 protons) (periplasm) | Hydrogen [cytosol] + 2 H+ [cytosol] + Menaquinone 8 [cytosol] -> 2 H+ [periplasm] + Menaquinol 8 [cytosol] | several | 1.18.99.1 | (AAFOLC_02505 and AAFOLC_02510) or (AAFOLC_02505 and AAFOLC_02515) | -
Quinol monooxygenase (menaquinol 8) | Menaquinol 8 + 2 O2 -> 2 H+ + Menaquinone 8 + 2 Superoxide anion | cytosol | - | - | -
L-Lactate dehydrogenase (menaquinone) | L-Lactate + Menaquinone 8 -> Menaquinol 8 + Pyruvate | cytosol | 1.1.2.3 | AAFOLC_07235 or (AAFOLC_04070 and AAFOLC_04075) | -
NADH dehydrogenase (menaquinone-8 & 0 protons) | H+ + Menaquinone 8 + NADH -> Menaquinol 8 + NAD+ | cytosol | 1.6.5.3 | AAFOLC_07640 or AAFOLC_14695 | -
Nitrite Reductase (NADH) | 5 H+ + 3 NADH + Nitrite -> 2 H2O + 3 NAD+ + Ammonium | cytosol | 1.7.1.15, 1.7.1.4 | AAFOLC_11235 | -
Hydrogenase (Demethylmenaquinone-8: 2 protons) (periplasm) | 2-Demethylmenaquinone 8 [cytosol] + Hydrogen [cytosol] + 2 H+ [cytosol] -> 2-Demethylmenaquinol 8 [cytosol] + 2 H+ [periplasm] | several | 1.18.99.1 | (AAFOLC_02505 and AAFOLC_02510) or (AAFOLC_02505 and AAFOLC_02515) | -
Tetrathionate Dehydrogenase Demethylmenaquinol 8 periplasm | 2-Demethylmenaquinol 8 [cytosol] + Tetrathionate [periplasm] -> 2-Demethylmenaquinone 8 [cytosol] + 2 H+ [periplasm] + 2 Thiosulfate [periplasm] | several | - | - | -
NADH dehydrogenase (demethylmenaquinone-8 & 0 protons) | 2-Demethylmenaquinone 8 + H+ + NADH -> 2-Demethylmenaquinol 8 + NAD+ | cytosol | 1.6.5.2, 1.6.5.3 | AAFOLC_07640 or AAFOLC_14695 | -

Genes: AAFOLC_15465, AAFOLC_10105, AAFOLC_18260, AAFOLC_18265, AAFOLC_18250, AAFOLC_18255, AAFOLC_18270, AAFOLC_21240, AAFOLC_21250, AAFOLC_21255, AAFOLC_08110, AAFOLC_09955, AAFOLC_02505, AAFOLC_02510, AAFOLC_02515, AAFOLC_20160, AAFOLC_04110, AAFOLC_04115, AAFOLC_04120, AAFOLC_07235, AAFOLC_04070, AAFOLC_04075, AAFOLC_07640, AAFOLC_14695, AAFOLC_11595, AAFOLC_15225, AAFOLC_00390, AAFOLC_00400, AAFOLC_11245, AAFOLC_11235, AAFOLC_09265, AAFOLC_17015, AAFOLC_04230, AAFOLC_04235, AAFOLC_21840, AAFOLC_10150, AAFOLC_05110, AAFOLC_10055, AAFOLC_18240, AAFOLC_06860

Subsystem: Oxidative Phosphorylation